1496.3068.PATRIC.KEGGprot.bhi (csbl/cdifficile_diet_interactions): Methane metabolism
Organism: an organism or community that the file does not name
15 reactions and 30 genes.
The model file names no subsystems; reactions are grouped by the subsystem or pathway that their identifiers have in BiGG, VMH, KEGG or MetaCyc, so a group may be only a fragment of its pathway.
The model names genes by KEGG entries, such as dfl:DFE_1350. These are probably homologs, not this organism's own genes.

reaction | equation | compartment | EC | gene rule | PMID
rxn07849 | Formylmethanofuran + H2O ⇌ Methanofuran + Formate | cytosol | 1.2.99.5 | dfl:DFE_1350 or afg:AFULGI_00004370 or pdc:CDIF630_00293 | -
Formate dehydrogenase (NADP+) | NADP + Formate → NADPH + CO2 | cytosol | 1.17.1.10, 1.2.1.43 | chy:CHY_0733 or psel:GM415_12865 | -
Coenzyme B:coenzyme M:methanophenazine oxidoreductase | CoM-S-S-CoB + Dihydromethanophenazine ⇌ HTP + Methanophenazine + CoM | cytosol | 1.8.98.1 | mhaz:BHR79_08975 | -
dimethylamine:5-hydroxybenzimidazolylcobamide Co-methyltransferase | (CH3)2NH + CoM ⇌ Methyl CoM + Methanamine | cytosol | 2.1.1.249 | psor:RSJ16_09065 | -
Methylamine:L-glutamate N-methyltransferase | Methanamine + L-Glutamate ⇌ N-Methyl-L-glutamate + NH3 | cytosol | 2.1.1.21 | pdc:CDIF630_00947 | -
Fructose-Bisphosphate Aldolase, Putative | Glycerone-phosphate + Glyceraldehyde3-phosphate ⇌ D-fructose-1,6-bisphosphate | cytosol | 4.1.2.13 | cdc:CD196_2932 or cdc:CD196_0388 | -
Fructose-1,6-Bisphosphatase, Putative / D-Fructose-1,6-Bisphosphate 1-Phosphohydrolase, Putative / Fbpase, Putative | D-fructose-1,6-bisphosphate + H2O ⇌ Phosphate + D-fructose-6-phosphate | cytosol | 3.1.3.11 | cdf:CD630_11910 | -
Phosphofructokinase | ATP + D-fructose-6-phosphate ⇌ ADP + H+ + D-fructose-1,6-bisphosphate | cytosol | 2.7.1.11 | cdf:CD630_31100 or cdf:CD630_33950 or pdc:CDIF630_03359 | -
D-Arabino-Hex-3-Ulose-6-Phosphate Isomerase | D-arabino-6-Phospho-hex-3-ulose ⇌ D-fructose-6-phosphate | cytosol | 5.3.1.27 | ast:Asulf_00165 or mfv:Mfer_1158 | -
carbon-monoxide,water:ferredoxin oxidoreductase | CO2 + 3 H+ + Reducedferredoxin ⇌ H2O + CO + Oxidizedferredoxin | cytosol | 1.2.7.4 | dhy:DESAM_22496 or cdf:CD630_01750 or cdf:CD630_01740 or cdc:CD196_0661 or tfr:BR63_06570 or twi:Thewi_0374 | -
Carbon Monoxide Dehydrogenase/Acetyl-Coa Synthase (Codh/Acs) | 5-Methyl-H4MPT + CoA + CO → H4MPT + Acetyl-CoA + H+ | cytosol | 1.2.7.4, 1.2.99.2, 2.1.1.- | cdf:CD630_07250 or cdf:CD630_07260 | -
5,10-methylenetetrahydromethanopterin:glycine hydroxymethyltransferase | L-Serine + H4MPT ⇌ 5,10-Methylenetetrahydromethanopterin + H2O + Glycine | cytosol | 2.1.2.-, 2.1.2.1 | cdf:CD630_27260 or cdf:CD630_28340 | -
(2S)-Lactyl-2-Diphospho-5'-Guanosine:7,8-Didemethyl-8-Hydroxy-5-Deazariboflavin Lactylphosphotransferase | 7,8-didemethyl-8-hydroxy-5-deazariboflavin + lactyl-(2)-diphospho-(5')-guanosine → 10-[(2S,3S,4R)-5-{[(1S)-1-carboxylatoethyl phosphonato]oxy}-2,3,4-trihydroxypentyl]-8-hydroxy- 2,4-dioxo-2H,3H,4H,10H-pyrimido[4,5-b]quinolin-3-ide + H+ + GMP | cytosol | 2.7.8.28 | mfv:Mfer_0319 | -
L-glutamate:coenzyme F420-0 ligase (GDP-forming) | 10-[(2S,3S,4R)-5-{[(1S)-1-carboxylatoethyl phosphonato]oxy}-2,3,4-trihydroxypentyl]-8-hydroxy- 2,4-dioxo-2H,3H,4H,10H-pyrimido[4,5-b]quinolin-3-ide + L-Glutamate + GTP → Coenzyme F420-1 + Phosphate + GDP + H+ | cytosol | 6.3.2.31 | mst:Msp_1402 or kbs:EPA93_18905 or rrd:RradSPS_0882 | -
L-glutamate:coenzyme F420-1 ligase (GDP-forming) | Coenzyme F420-1 + L-Glutamate + GTP → Coenzyme F420 + Phosphate + GDP + H+ | cytosol | 6.3.2.34 | mst:Msp_1402 or kbs:EPA93_18905 or rrd:RradSPS_0882 | -